Amino Sugar and Nucleotide Sugar Metabolism I (SMP0435313)

Organism: Dysgonomonas gadei ATCC BAA-286
Category: Metabolite Pathway / Metabolic
Propagated by homology from SMP0000905

Summary
The synthesis of amino sugars and nucleotide sugars starts with the phosphorylation of N-Acetylmuramic acid (MurNac) through its transport from the periplasmic space to the cytoplasm. Once in the cytoplasm, MurNac and water undergo a reversible reaction through a N-acetylmuramic acid 6-phosphate etherase, producing a D-lactic acid and N-Acetyl-D-Glucosamine 6-phosphate. This latter compound can also be introduced into the cytoplasm through a phosphorylating PTS permase in the inner membrane that allows for the transport of N-Acetyl-D-glucosamine from the periplasmic space. N-Acetyl-D-Glucosamine 6-phosphate can also be obtained from chitin dependent reactions. Chitin is hydrated through a bifunctional chitinase to produce chitobiose. This in turn gets hydrated by a beta-hexosaminidase to produce N-acetyl-D-glucosamine. The latter undergoes an atp dependent phosphorylation leading to the production of N-Acetyl-D-Glucosamine 6-phosphate. N-Acetyl-D-Glucosamine 6-phosphate is then be deacetylated in order to produce Glucosamine 6-phosphate through a N-acetylglucosamine-6-phosphate deacetylase. This compound can either be isomerized or deaminated into Beta-D-fructofuranose 6-phosphate through a glucosamine-fructose-6-phosphate aminotransferase and a glucosamine-6-phosphate deaminase respectively. Glucosamine 6-phosphate undergoes a reversible reaction to glucosamine 1 phosphate through a phosphoglucosamine mutase. This compound is then acetylated through a bifunctional protein glmU to produce a N-Acetyl glucosamine 1-phosphate. N-Acetyl glucosamine 1-phosphate enters the nucleotide sugar synthesis by reacting with UTP and hydrogen ion through a bifunctional protein glmU releasing pyrophosphate and a Uridine diphosphate-N-acetylglucosamine.This compound can either be isomerized into a UDP-N-acetyl-D-mannosamine or undergo a reaction with phosphoenolpyruvic acid through UDP-N-acetylglucosamine 1-carboxyvinyltransferase releasing a phosphate and a UDP-N-Acetyl-alpha-D-glucosamine-enolpyruvate. UDP-N-acetyl-D-mannosamine undergoes a NAD dependent dehydrogenation through a UDP-N-acetyl-D-mannosamine dehydrogenase, releasing NADH, a hydrogen ion and a UDP-N-Acetyl-alpha-D-mannosaminuronate, This compound is then used in the production of enterobacterial common antigens. UDP-N-Acetyl-alpha-D-glucosamine-enolpyruvate is reduced through a NADPH dependent UDP-N-acetylenolpyruvoylglucosamine reductase, releasing a NADP and a UDP-N-acetyl-alpha-D-muramate. The latter is also involved in the D-glutamine and D-glutamate metabolism.